SRR9206510.asm1 (Gibbons-Lab/2021_microbiome_course_data): One carbon pool by folate
Organism: an organism or community that the file does not name
3 reactions and 4 genes.
The model file names no subsystems; reactions are grouped by the subsystem or pathway that their identifiers have in BiGG, VMH, KEGG or MetaCyc, so a group may be only a fragment of its pathway.

- 7,8-Dihydrofolate + H+ + NADH => NAD+ + 5,6,7,8-Tetrahydrofolate in the cytosol. Dihydrofolate reductase (NAD+) (EC 1.5.1.3), encoded by k141_117_136. KEGG R00936; MetaNetX MNXR97402.
- S Aminomethyldihydrolipoylprotein CH6NS2X + 5,6,7,8-Tetrahydrofolate => Dihydrolipolprotein H2S2X + 5,10-Methylenetetrahydrofolate + Ammonium in the cytosol. Glycine cleavage complex (EC 2.1.2.10), encoded by k141_127_41 or (k141_127_41 and k141_194_56). KEGG R04125; MetaNetX MNXR100068.
- N1-(5-Phospho-D-ribosyl)glycinamide + H2O + 5,10-Methenyltetrahydrofolate => N2-Formyl-N1-(5-phospho-D-ribosyl)glycinamide + 2 H+ + 5,6,7,8-Tetrahydrofolate in the cytosol. FGFT_1, encoded by k141_182_69.

Genes: k141_117_136, k141_182_69, k141_127_41, k141_194_56